SRR9205781.asm1 (Gibbons-Lab/2021_microbiome_course_data): Transport, ABC system
Organism: an organism or community that the file does not name
7 reactions and 6 genes.
The model file names no subsystems; reactions are grouped by the subsystem or pathway that their identifiers have in BiGG, VMH, KEGG or MetaCyc, so a group may be only a fragment of its pathway.

reaction | equation | compartment | EC | gene rule | PMID
GABA transport via ABC system  periplasm | 4-Aminobutanoate [periplasm] + ATP [cytosol] + H2O [cytosol] => 4-Aminobutanoate [cytosol] + ADP [cytosol] + H+ [cytosol] + Phosphate [cytosol] | several | - | k141_11_27 | -
L Alaninylglutamate  LalaLglu  transport via ABC system  periplasm | L-alanine-L-glutamate [periplasm] + ATP [cytosol] + H2O [cytosol] => L-alanine-L-glutamate [cytosol] + ADP [cytosol] + H+ [cytosol] + Phosphate [cytosol] | several | - | k141_48_138 | -
Carnosine transport via ABC system  periplasm | ATP [cytosol] + L-Carnosine [periplasm] + H2O [cytosol] => ADP [cytosol] + L-Carnosine [cytosol] + H+ [cytosol] + Phosphate [cytosol] | several | - | k141_48_138 | -
Phenylacetaldehyde transport via ABC system  periplasm | ATP [cytosol] + H2O [cytosol] + Phenylacetaldehyde [periplasm] => ADP [cytosol] + H+ [cytosol] + Phenylacetaldehyde [cytosol] + Phosphate [cytosol] | several | - | k141_130_32 | -
Phenyl ethylamine transport via ABC system  periplasm | ATP [cytosol] + H2O [cytosol] + Phenethylamine [periplasm] => ADP [cytosol] + H+ [cytosol] + Phenethylamine [cytosol] + Phosphate [cytosol] | several | - | k141_130_32 | -
Siroheme transport via ABC system  periplasm to cytosol | ATP [cytosol] + H2O [cytosol] + Siroheme [periplasm] => ADP [cytosol] + H+ [cytosol] + Phosphate [cytosol] + Siroheme [cytosol] | several | - | k141_17_94 and k141_95_8 | -
Urea transport via ABC system (periplasm) | ATP [cytosol] + H2O [cytosol] + Urea [periplasm] => ADP [cytosol] + H+ [cytosol] + Phosphate [cytosol] + Urea [cytosol] | several | - | k141_17_147 | -